One subsystem of SRR9220524.asm1 (Gibbons-Lab/2021_microbiome_course_data), a genome-scale metabolic model of an organism or community that the file does not name: 19 reactions and 27 genes.
The model file names no subsystems; reactions are grouped by the subsystem or pathway that their identifiers have in BiGG, VMH, KEGG or MetaCyc, so a group may be only a fragment of its pathway.

1. AADb
   Acetate + ATP ⇌ Acetyl-adenylate + Diphosphate  (cytosol)
   Genes: k141_50_155

2. AADa
   Acetyl-adenylate + CoA ⇌ Acetyl-CoA + AMP  (cytosol)
   Genes: k141_50_155

3. Acetaldehyde dehydrogenase (acetylating), EC 1.2.1.10
   Acetaldehyde + CoA + NAD+ ⇌ Acetyl-CoA + H+ + NADH  (cytosol)
   Genes: k141_29_76
   Rhea 23288, 23289; KEGG R00228; MetaNetX MNXR95210

4. Phosphotransacetylase, EC 2.3.1.8
   Acetyl-CoA + Phosphate ⇌ Acetyl phosphate + CoA  (cytosol)
   Genes: k141_59_6
   Rhea 19521, 19522; KEGG R00230; MetaNetX MNXR103319

5. Acetate kinase, EC 2.7.2.1, 2.7.2.15
   Acetate + ATP ⇌ Acetyl phosphate + ADP  (cytosol)
   Genes: k141_60_3
   Rhea 11352, 11353; KEGG R00315; MetaNetX MNXR95269

6. 2-alpha-Hydroxyethylthiamine diphosphate lipoamide
   Hydroxy ethyl Thiamin diphosphate + Lipoamide ⇌ S-Acetyldihydrolipoamide + Thiamine diphosphate  (cytosol)
   Genes: k141_64_48 or (k141_64_47 and k141_64_48)

7. Acetyl-CoA synthetase, EC 6.2.1.1
   Acetate + ATP + CoA → Acetyl-CoA + AMP + Diphosphate  (cytosol)
   Genes: k141_31_186 or k141_50_155
   Rhea 23176, 23177; KEGG R00235; MetaNetX MNXR95413

8. Aldose reductase (acetol)
   Acetol cytosol + H+ + NADPH → (S)-Propane-1,2-diol + NADP+  (cytosol)
   Genes: k141_29_76 or k141_51_47 or k141_9_53
   MetaNetX MNXR95789

9. L LACD
   2 Ferricytochrome c C42H52FeN8O6S2 + L-Lactate → 2 Ferrocytochrome c C42H53FeN8O6S2 + Pyruvate  (cytosol)
   Genes: k141_7_107
   MetaNetX MNXR101095

10. D-lactate dehydrogenase, EC 1.1.1.28
   D-Lactate + NAD+ ⇌ H+ + NADH + Pyruvate  (cytosol)
   Genes: k141_9_13
   Rhea 16369, 16370; KEGG R00704; MetaNetX MNXR101037

11. Pyruvate formate lyase, EC 2.3.1.54
   CoA + Pyruvate → Acetyl-CoA + Formate  (cytosol)
   Genes: k141_24_49 or k141_24_50 or (k141_24_49 and k141_24_50)
   Rhea 11844, 11845; KEGG R00212; MetaNetX MNXR102514

12. Pyruvate flavodoxin oxidoreductase, EC 1.2.7.-, 1.2.7.1
   CoA + Flavodoxin (oxidized) - obsolete + H+ + Pyruvate → Acetyl-CoA + CO2 + Flavodoxin (reduced) - obsolete  (cytosol)
   Genes: k141_10_3
   KEGG R10866; MetaNetX MNXR102515

13. Pyruvate oxidase
   H+ + O2 + Phosphate + Pyruvate → Acetyl phosphate + CO2 + Hydrogen peroxide  (cytosol)
   Genes: k141_17_161

14. Lactate racemase, EC 5.1.2.1
   L-Lactate ⇌ D-Lactate  (cytosol)
   Genes: k141_11_13
   Rhea 10960, 10961; KEGG R01450; MetaNetX MNXR101281

15. Sodium transport out via ABC system, EC 3.6.3.15, 3.6.3.7
   ATP [cytosol] + H2O [cytosol] + Sodium [cytosol] → ADP [cytosol] + H+ [cytosol] + Sodium [extracellular space] + Phosphate [cytosol]
   Genes: k141_7_94 or (k141_7_83 and k141_7_84 and k141_7_85 and k141_7_86 and k141_7_89)
   Rhea 14633, 14634; MetaNetX MNXR101802

16. Alcohol dehydrogenase  reverse rxn  acetaldehyde   ethanol, EC 1.1.1.1, 1.1.1.71
   Acetaldehyde + H+ + NADH ⇌ Ethanol + NAD+  (cytosol)
   Genes: k141_29_110 or k141_59_24
   Rhea 25290, 25291; KEGG R00754; MetaNetX MNXR95725

17. Alcohol dehydrogenase (ethanol), EC 1.1.1.1, 1.1.1.71
   Ethanol + NAD+ ⇌ Acetaldehyde + H+ + NADH  (cytosol)
   Genes: k141_29_76 or k141_35_32
   Rhea 25290, 25291; KEGG R00754; MetaNetX MNXR95725

18. MLG
   Reduced glutathione + H+ + Methylglyoxal → S-lactoyl-glutathione  (cytosol)
   Genes: k141_7_81

19. SLGH
   H2O + S-lactoyl-glutathione → Reduced glutathione + 2 H+ + D-Lactate  (cytosol)
   Genes: k141_30_32

Genes: k141_50_155, k141_29_76, k141_60_3, k141_64_48, k141_64_47, k141_31_186, k141_29_110, k141_59_24, k141_35_32, k141_51_47, k141_9_53, k141_9_13, k141_7_107, k141_11_13, k141_7_81, k141_7_94, k141_7_83, k141_7_84, k141_7_85, k141_7_86, k141_7_89, k141_24_49, k141_24_50, k141_10_3, k141_59_6, k141_17_161, k141_30_32

Subsystem: Pyruvate metabolism